One subsystem of Gut microbiome atlas model msp_0649, a genome-scale metabolic model of Acidaminococcus sp. Marseille-P4266 (metagenomic species pangenome msp_0649): 18 reactions.
The model file names no subsystems; reactions are grouped by the subsystem or pathway that their identifiers have in BiGG, VMH, KEGG or MetaCyc, so a group may be only a fragment of its pathway.

1. Succinyl-CoA:glycine C-succinyl-transferase(decarboxylating), EC 2.3.1.29, 2.3.1.37
   CoA + L-2-Amino-acetoacetate => Acetyl-CoA + Glycine  (cytosol)

2. L-Threonine acetaldehyde-lyase, EC 4.1.2.5
   Glycine + Acetaldehyde => L-Threonine  (cytosol)

3. L-threonine ammonia-lyase, EC 4.3.1.19
   L-Threonine => NH3 + 2-Oxobutyrate  (cytosol)

4. L-Cystathionine Lysteine-lyase (deaminating), EC 4.4.1.1
   H2O + Cystathionine <=> NH3 + L-Cysteine + 2-Oxobutyrate  (cytosol)

5. 5,10-Methylenetetrahydrofolate:glycine hydroxymethyltransferase, EC 2.1.2.1
   H2O + Glycine + 5-10-Methylenetetrahydrofolate <=> L-Serine + Tetrahydrofolate  (cytosol)

6. L-serine ammonia-lyase, EC 4.2.1.13, 4.3.1.15, 4.3.1.17, 4.3.1.19
   L-Serine => NH3 + Pyruvate  (cytosol)

7. L-Serine hydro-lyase (adding indoleglycerol-phosphate), EC 4.2.1.20
   L-Serine + Indoleglycerol phosphate => H2O + L-Tryptophan + Glyceraldehyde3-phosphate  (cytosol)

8. CDPdiacylglycerol:L-serine 3-O-phosphatidyltransferase, EC 2.7.8.8
   L-Serine + CDP-diacylglycerol => CMP + H+ + ps_BS  (cytosol)

9. ATP:L-aspartate 4-phosphotransferase, EC 2.7.2.4
   ATP + L-Aspartate + H+ <=> ADP + 4-Phospho-L-aspartate  (cytosol)

10. L-Aspartate-4-semialdehyde:NADP+ oxidoreductase (phosphorylating), EC 1.2.1.11
   NADP + Phosphate + L-Aspartate4-semialdehyde <=> NADPH + 4-Phospho-L-aspartate  (cytosol)

11. Sarcosine:oxygen oxidoreductase (demethylating), EC 1.5.3.1
   H2O + O2 + Sarcosine => H2O2 + Glycine + Formaldehyde  (cytosol)

12. D-Glycerate:NADP+ 2-oxidoreductase, EC 1.1.1.26, 1.1.1.29, 1.1.1.81
   NADH + H+ + Hydroxypyruvate => NAD + Glycerate  (cytosol)

13. D-Glycerate:NADP+ 2-oxidoreductase, EC 1.1.1.79, 1.1.1.81
   NADPH + H+ + Hydroxypyruvate => NADP + Glycerate  (cytosol)

14. ATP:L-homoserine O-phosphotransferase, EC 2.7.1.39
   ATP + L-Homoserine => ADP + O-Phospho-L-homoserine  (cytosol)

15. O-Phospho-L-homoserine phospho-lyase (adding water), EC 4.2.3.1, 4.2.99.2
   H2O + O-Phospho-L-homoserine => Phosphate + H+ + L-Threonine  (cytosol)

16. 3-Phosphoserine:2-oxoglutarate aminotransferase, EC 2.6.1.52
   2-Oxoglutarate + phosphoserine <=> L-Glutamate + 3-Phosphonooxypyruvate  (cytosol)

17. 3-Phospho-D-glycerate:NAD+ 2-oxidoreductase, EC 1.1.1.95
   NADH + H+ + 3-Phosphonooxypyruvate => NAD + 3-Phosphoglycerate  (cytosol)

18. L-Allothreonine acetaldehyde-lyase, EC 4.1.2.5
   L-Allothreonine => Glycine + Acetaldehyde  (cytosol)

Subsystem: Glycine, serine and threonine metabolism